Lysine biosynthesis in an organism or community that the file does not name
Subsystem of GCF_001406695.1 (pascalaldo/bigg_models_data), a genome-scale metabolic model of an organism or community that the file does not name. It holds 4 reactions and 3 genes.
The model file names no subsystems; reactions are grouped by the subsystem or pathway that their identifiers have in BiGG, VMH, KEGG or MetaCyc, so a group may be only a fragment of its pathway.

1. Dihydrodipicolinate reductase (NADH) reversible, EC 1.3.1.26
   2,3-Dihydrodipicolinate + H+ + Nicotinamide adenine dinucleotide - reduced -> Nicotinamide adenine dinucleotide + 2,3,4,5-Tetrahydrodipicolinate  (cytosol)
   Genes: CLOINNGCF_001406695_08125

2. L-2,3,4,5-tetrahydrodipicolinate N2-acetyltransferase, EC 2.3.1.-, 2.3.1.89
   Acetyl-CoA + H2O + 2,3,4,5-Tetrahydrodipicolinate <-> Coenzyme A + N-Acetyl-L-2-amino-6-oxopimelate  (cytosol)
   Genes: CLOINNGCF_001406695_08120

3. E N-acetyl-L,L-diaminopimelate aminotransferase, EC 2.6.1.-
   L-Glutamate + N-Acetyl-L-2-amino-6-oxopimelate <-> 2-Oxoglutarate + N6-Acetyl-LL-2,6-diaminoheptanedioate  (cytosol)

4. N-acetyl-L,L-diaminopimelate deacetylase, EC 3.5.1.47
   H2O + N6-Acetyl-LL-2,6-diaminoheptanedioate <-> LL-2,6-Diaminoheptanedioate + Acetate  (cytosol)
   Genes: CLOINNGCF_001406695_08150